AGORA2 Clostridioides difficile QCD 37x79: Methionine and cysteine metabolism
Organism: Clostridioides difficile QCD 37x79
22 reactions and 32 genes.

- 3-Sulfino-L-alanine + H2O + NAD+ <-> 3-Sulfinopyruvate + NADH + Ammonium in the cytosol. 3-Sulfinoalanine:NAD+ Oxidoreductase, encoded by AEC_RS0203840.
- S-Adenosyl-L-homocysteine + H2O <-> Adenosine + L-homocysteine in the cytosol. Adenosylhomocysteinase (EC 3.3.1.1), encoded by AEC_RS0208460 or WP_009889225.1. MetaNetX MNXR578.
- O-Acetyl-L-homoserine + Reduced thioredoxin + thiosulfate(2-) <-> Acetate + H+ + L-homocysteine + Sulfite + Oxidized thioredoxin in the cytosol. O-Acetyl-L-homoserine acetate-lyase (EC 2.5.1.49), encoded by AEC_RS0210910. MetaNetX MNXR93985.
- O-Acetyl-L-serine + Reduced thioredoxin + thiosulfate(2-) <-> Acetate + L-cysteine + H+ + Sulfite + Oxidized thioredoxin in the cytosol. cysteine synthase (Thiosulfate) (EC 2.5.1.47), encoded by AEC_RS0209720 or cysK. MetaNetX MNXR82091.
- L-cysteine + H2O -> Hydrogen sulfide + Ammonium + Pyruvate in the cytosol. Cysteine Desulfhydrase (EC 4.4.1.1), encoded by AEC_RS0215090 or AEC_RS0215285 or WP_032508336.1 or AEC_RS0211215 or WP_009890930.1. MetaNetX MNXR82085.
- O-Acetyl-L-serine + Hydrogen sulfide -> Acetate + L-cysteine + H+ in the cytosol. cysteine synthase (EC 2.5.1.47), encoded by 479834.4.1061_5.peg or 479834.4.1131_5.peg. MetaNetX MNXR30965.
- Hydrogen sulfide + O-Succinyl-L-homoserine -> H+ + L-homocysteine + Succinate in the cytosol. O-succinylhomoserine lyase (H2S), irreversible (EC 4.2.99.9), encoded by AEC_RS0210910. MetaNetX MNXR32404.
- L-homocysteine + L-serine -> L-cystathionine + H2O in the cytosol. Cystathionine Beta-Synthase (EC 4.2.1.22), encoded by 479834.4.1061_5.peg or 479834.4.1131_5.peg. Rhea 10115; KEGG R01290; MetaNetX MNXR97019.
- 5-Methyltetrahydrofolate + L-homocysteine -> H+ + L-methionine + 5,6,7,8-Tetrahydrofolate in the cytosol. Methionine Synthase (EC 2.1.1.13), encoded by 479834.4.1203.peg or 479834.4.3317.peg. Rhea 11175; KEGG R00946; MetaNetX MNXR101481.
- ATP + H2O + L-methionine -> S-Adenosyl-L-methionine + phosphate + Diphosphate in the cytosol. Methionine Adenosyltransferase (EC 2.5.1.6), encoded by AEC_RS0202400. Rhea 21083; KEGG R00177; MetaNetX MNXR101407.
- 3 S-Adenosyl-L-methionine <-> 3 5-Methylthioadenosine + 4 H+ + Nicotianamine in the cytosol. S-adenosyl-L-methionine:S-adenosyl-L-methionine 3-amino-3-carboxypropyltransferase, encoded by AEC_RS0209720 or cysK.
- H2O + L-methionine -> 2-Oxobutanoate + Methanethiol + Ammonium in the cytosol. methionine g lyase (EC 4.4.1.11), no gene assigned. MetaNetX MNXR83302.
- L-Methionine Sulfoxide + Reduced thioredoxin <-> H2O + L-methionine + Oxidized thioredoxin in the cytosol. L-methionine-S-oxide reductase, reversible (EC 1.8.4.13, 1.8.4.14), encoded by AEC_RS0212445. MetaNetX MNXR83306.
- 3-Sulfolactate <-> H+ + Pyruvate + Sulfite in the cytosol. 3-sulfolactate bisulfite-lyase, encoded by AEC_RS0206905 or KNZ77_RS05530.
- 3-mercaptopyruvate + Sulfite -> Pyruvate + thiosulfate(2-) in the cytosol. 3-Mercaptopyruvate:Cyanide Sulfurtransferase (EC 2.8.1.2), encoded by AEC_RS0203275. Rhea 21743; KEGG R03105.
- S-Adenosyl-L-homocysteine + H2O <-> Adenine + S-Ribosyl-L-homocysteine in the cytosol. S-adenosylhomocysteine nucleosidase reversible (EC 3.2.2.9), encoded by (AEC_RS0214470 or AEC_RS0214645) and (AEC_RS0214470 or AEC_RS0214645). MetaNetX MNXR579.
- S-Ribosyl-L-homocysteine -> 4,5-dihydroxy-2,3-pentanedione + L-homocysteine in the cytosol. S-ribosylhomocysteine cleavage enzyme (EC 4.4.1.21), encoded by AEC_RS0219840 or KNZ77_RS18130. MetaNetX MNXR4623.
- Acetyl-CoA + L-homoserine <-> O-Acetyl-L-homoserine + CoA in the cytosol. homoserine O-trans-acetylase (EC 2.3.1.31), encoded by 479834.4.1299.peg. MetaNetX MNXR3046.
- 3-Mercaptolactate + NAD+ <-> H+ + 3-mercaptopyruvate + NADH in the cytosol. 3-Mercaptolactate:NAD+ Oxidoreductase (EC 1.1.1.27), encoded by WP_009890325.1 or AEC_RS0212435. MetaNetX MNXR69411.
- hydrogen cyanide + 3-mercaptopyruvate -> H+ + Pyruvate + thiocyanate in the cytosol. 3-Mercaptopyruvate Sulfurtransferase (EC 2.8.1.2), encoded by AEC_RS0203275. KEGG R03106; MetaNetX MNXR101422.
- Acetyl-CoA + L-serine -> O-Acetyl-L-serine + CoA in the cytosol. Serine acetyltransferase (EC 2.3.1.30), encoded by 479834.4.1062_1.peg or 479834.4.1133_4.peg or 479834.4.2768_3.peg. MetaNetX MNXR4808.
- L-serine -> Ammonium + Pyruvate in the cytosol. L-Serine Ammonia-Lyase Ec:4.3.1.17, encoded by KNZ77_RS16015 or (AEC_RS0217750 and AEC_RS0217750). MetaNetX MNXR84190.

Genes: AEC_RS0203840, AEC_RS0208460, WP_009889225.1, AEC_RS0214470, AEC_RS0214645, AEC_RS0210910, AEC_RS0209720, cysK, AEC_RS0215090, AEC_RS0215285, WP_032508336.1, AEC_RS0211215, WP_009890930.1, 479834.4.1061_5.peg, 479834.4.1131_5.peg, AEC_RS0203275, 479834.4.1299.peg, WP_009890325.1, AEC_RS0212435, AEC_RS0202400, 479834.4.1203.peg, 479834.4.3317.peg, AEC_RS0212445, AEC_RS0219840, KNZ77_RS18130, 479834.4.1062_1.peg, 479834.4.1133_4.peg, 479834.4.2768_3.peg, AEC_RS0206905, KNZ77_RS05530, KNZ77_RS16015, AEC_RS0217750